One subsystem of Abiotrophia defectiva ATCC 49176 (MrKort/sbml-glpk_converter), a genome-scale metabolic model of Abiotrophia defectiva ATCC 49176: 9 reactions and 11 genes.

- D-Fructose 1-phosphate <-> D-Glyceraldehyde + Dihydroxyacetone phosphate in the cytosol. D-Fructose 1-phosphate D-glyceraldehyde-3-phosphate-lyase (EC 4.1.2.13), encoded by 592010.4.peg.2914 or 592010.4.peg.942 or 592010.4.peg.647.
- L-Fuculose 1-phosphate <-> Dihydroxyacetone phosphate + (S)-lactaldehyde in the cytosol. L-fuculose 1-phosphate aldolase (EC 4.1.2.17), encoded by 592010.4.peg.2231.
- L-Rhamnulose 1-phosphate <-> Dihydroxyacetone phosphate + (S)-lactaldehyde in the cytosol. Rhamnulose-1-phosphate aldolase (EC 4.1.2.19), encoded by 592010.4.peg.2646.
- L-fucose <-> L-fuculose in the cytosol. L-fucose isomerase (EC 5.3.1.25), encoded by 592010.4.peg.2230.
- ATP + L-fuculose -> H+ + ADP + L-Fuculose 1-phosphate in the cytosol. L-fuculokinase (EC 2.7.1.51), encoded by 592010.4.peg.2229.
- D-Mannose 6-phosphate <-> D-Fructose 6-phosphate in the cytosol. mannose-6-phosphate isomerase (EC 5.3.1.8), encoded by 592010.4.peg.1288.
- ATP + L-Rhamnulose -> H+ + ADP + L-Rhamnulose 1-phosphate in the cytosol. rhamnulokinase (EC 2.7.1.5), encoded by 592010.4.peg.2648.
- D-glucose <-> D-Fructose in the cytosol. xylose isomerase (EC 5.3.1.5), encoded by 592010.4.peg.2884.
- ATP + D-Fructose -> H+ + D-Fructose 6-phosphate + ADP in the cytosol. hexokinase (D-fructose:ATP) (EC 2.7.1.1), encoded by 592010.4.peg.392.

Genes: 592010.4.peg.2914, 592010.4.peg.942, 592010.4.peg.647, 592010.4.peg.2230, 592010.4.peg.2229, 592010.4.peg.2231, 592010.4.peg.392, 592010.4.peg.1288, 592010.4.peg.2648, 592010.4.peg.2646, 592010.4.peg.2884

Subsystem: Fructose and mannose metabolism